SRR9275369.asm1 (Gibbons-Lab/2021_microbiome_course_data): Vitamins and Cofactor Biosynthesis
Organism: an organism or community that the file does not name
5 reactions and 2 genes.
The model file names no subsystems; reactions are grouped by the subsystem or pathway that their identifiers have in BiGG, VMH, KEGG or MetaCyc, so a group may be only a fragment of its pathway.

1. Hydroxymethylpyrimidine kinase (CTP) (HMPK2)
   4-Amino-5-hydroxymethyl-2-methylpyrimidine + CTP -> 4-Amino-2-methyl-5-phosphomethylpyrimidine + CDP + H+  (cytosol)
   Genes: k141_39_56
   MetaNetX MNXR143165

2. Hydroxymethylpyrimidine kinase (UTP) (HMPK3)
   4-Amino-5-hydroxymethyl-2-methylpyrimidine + UTP -> 4-Amino-2-methyl-5-phosphomethylpyrimidine + H+ + UDP  (cytosol)
   Genes: k141_39_56
   MetaNetX MNXR143166

3. Hydroxymethylpyrimidine kinase (GTP) (HMPK4)
   4-Amino-5-hydroxymethyl-2-methylpyrimidine + GTP -> 4-Amino-2-methyl-5-phosphomethylpyrimidine + GDP + H+  (cytosol)
   Genes: k141_39_56
   MetaNetX MNXR143167

4. Phosphopantothenate-cysteine ligase (PPNCL), EC 6.3.2.5
   D-4'-Phosphopantothenate + CTP + L-Cysteine -> N-((R)-4-Phosphopantothenoyl)-L-cysteine + CDP + H+ + Phosphate  (cytosol)
   Genes: k141_51_225
   MetaNetX MNXR103118

5. Protoporphyrinogen oxidase (anaerobic, FAD) (PPPGO4)
   3 FAD + Protoporphyrinogen IX -> 3 FADH2 + Protoporphyrin  (cytosol)
   MetaNetX MNXR103131